Reactions with no subsystem in [Clostridium] sp. CAG:510 (metagenomic species pangenome msp_0273) (part 1 of 3)
Subsystem of Gut microbiome atlas model msp_0273, a genome-scale metabolic model of [Clostridium] sp. CAG:510 (metagenomic species pangenome msp_0273). It holds 472 reactions.

- 2 Melitose ⇌ Sucrose + 1F-alpha-D-Galactosylraffinose in the cytosol. Raffinose:raffinose alpha-D-galactosyltransferase (EC 2.4.1.166), no gene assigned.
- Phosphate + PPi → H2O + Triphosphate in the cytosol. Triphosphate phosphohydrolase (EC 3.6.1.25, 3.6.1.1), no gene assigned.
- ADP + H+ + Triphosphate → ATP + PPi in the cytosol. ATP:polyphosphate phosphotransferase (EC 2.7.4.1), no gene assigned.
- AMP + H+ + Triphosphate ⇌ ADP + PPi in the cytosol. adenylate kinase (Inorganic triphosphate) (EC 2.7.4.3), no gene assigned.
- H2O + Adenosine 3-5-bisphosphate → Phosphate + AMP + H+ in the cytosol. Adenosine 3',5'-bisphosphate 3'(2')-phosphohydrolase (EC 3.1.3.7), no gene assigned.
- NH3 + S-Inosyl-L-homocysteine → H2O + S-Adenosyl-homocysteine + H+ in the cytosol. S-Adenosyl-L-homocysteine aminohydrolase (EC 3.5.4.28), no gene assigned.
- 2 S-Adenosyl-L-methionine + UroporphyrinogenIII ⇌ 2 S-Adenosyl-homocysteine + 4 H+ + Sirohydrochlorin in the cytosol. uroporphyrinogen methyltransferase (EC 2.1.1.107), no gene assigned.
- Fe2+ + Sirohydrochlorin ⇌ 2 H+ + Siroheme in the cytosol. sirohydrochlorin ferrochelatase, no gene assigned.
- 54.613 H2O + 59.98 ATP + 0.001787 NAD + 4.5e-05 NADH + 0.000335 NADPH + 0.000112 NADP + 0.000168 CoA + 0.01128 NH3 + 0.000223 FAD + 0.000223 Pyridoxal phosphate + 0.000223 S-Adenosyl-L-methionine + 0.000279 Acetyl-CoA + 0.2557 L-Glutamate + 0.000223 Heme + 0.003008 Mn2+ + 0.5953 Glycine + 0.003008 Zn2+ + 0.4991 L-Alanine + 0.2091 GTP + 0.3334 L-Lysine + 0.2342 L-Aspartate + 0.000223 GSH + 0.00376 Sulfate + 0.2874 L-Arginine + 0.1298 CTP + 0.2557 L-Glutamine + 0.2097 L-Serine + 0.000223 TPP + 0.003008 Cu2+ + 0.1493 L-Methionine + 0.1401 UTP + 0.004512 Ca2+ + 0.05523 L-Tryptophan + 0.18 L-Phenylalanine + 0.134 L-Tyrosine + 3.1e-05 Malonyl-CoA + 9.8e-05 Succinyl-CoA + 0.08899 L-Cysteine + 0.000223 Tetrahydrofolate + 0.004512 Cl- + 0.4378 L-Leucine + 0.02481 dATP + 0.03327 Putrescine + 0.0921 L-Histidine + 0.000223 5-10-Methylenetetrahydrofolate + 0.2148 L-Proline + 0.2342 L-Asparagine + 0.003008 Co2+ + 0.4119 L-Valine + 0.2465 L-Threonine + 0.000223 10-Formyltetrahydrofolate + 0.000223 Chorismate + 0.000223 Riboflavin + 0.02561 dGTP + 0.007519 Mg + 0.006744 Spermidine + 0.2823 L-Isoleucine + 0.000223 5-Methyltetrahydrofolate + 0.02561 dCTP + 0.02481 TTP + 0.000223 Siroheme + 5.5e-05 Bactoprenyl diphosphate + 0.006767 Fe2+ + 0.006767 fe3 + 0.001345 two linked disacharide tripeptide murein units (uncrosslinked, middle of chain) + 0.000605 two disacharide linked murein units, tripeptide crosslinked tetrapeptide (A2pm->D-ala) (middle of chain) + 0.005381 two linked disacharide tetrapeptide murein units (uncrosslinked, middle of chain) + 0.005448 two disacharide linked murein units, tetrapeptide corsslinked tetrapeptide (A2pm->D-ala) (middle of chain) + 0.000673 three disacharide linked murein units (tetrapeptide crosslinked tetrapeptide (A2pm->D-ala) & tetrapeptide corsslinked tetrapeptide (A2pm->D-ala)) (middle of chain) → 59.81 ADP + 58.8062 Phosphate + 0.7498 PPi + 59.81 H+ + Biomass in the cytosol. Biomass_Bacteria, no gene assigned.
- H2O + Acetamide → NH3 + Acetate in the cytosol. Acetamide amidohydrolase (EC 3.5.1.4), no gene assigned.
- Selenocysteine + O-Acetylhomoserine ⇌ Acetate + H+ + Selenocystathionine in the cytosol. O-Acetylhomoserine succinate-lyase (adding cysteine) (EC 2.5.1.48), no gene assigned.
- H2O + Selenocystathionine ⇌ NH3 + 2-Oxobutyrate + Selenocysteine in the cytosol. Selenocystathionine Lysteine-lyase (deaminating) (EC 4.4.1.1), no gene assigned.
- 2-Oxobutyrate + 2-Hydroxyethyl-ThPP → TPP + 2-Aceto-2-hydroxybutanoate in the cytosol. (S)-2-Aceto-2-hydroxybutanoate pyruvate-lyase (carboxylating) (EC 2.2.1.6), no gene assigned.
- TPP + ALCTT ⇌ Pyruvate + 2-Hydroxyethyl-ThPP in the cytosol. 2-Acetolactate pyruvate-lyase (carboxylating) (EC 2.2.1.6), no gene assigned.
- H2O + Cystathionine ⇌ NH3 + Pyruvate + Homocysteine in the cytosol. Cystathionine L-homocysteine-lyase (deaminating) (EC 4.4.1.8), no gene assigned.
- Pyruvate + H+ + Protein N-pros-phosphohistidine → Phosphoenolpyruvate + Protein histidine in the cytosol. Phosphoenolpyruvate:protein-L-histidine N-pros-phosphotransferase (EC 2.7.3.9), no gene assigned.
- Phosphoenolpyruvate + CDP → Pyruvate + CTP in the cytosol. CTP:pyruvate O2-phosphotransferase (EC 2.7.1.40), no gene assigned.
- 4-oxalcitromalate ⇌ Pyruvate + Oxaloacetate in the cytosol. 4-oxalcitromalate aldolase (EC 4.1.3.17), no gene assigned.
- H2O + Pyruvate + Glyceraldehyde3-phosphate → Phosphate + CO2 + 1-Deoxy-D-xylulose in the cytosol. Hypothetical enzyme, no gene assigned.
- L-Tyrosine + L-Cysteine + 1-Deoxy-D-xylulose → H2O + CO2 + NH3 + Pyruvate + 2 H+ + 4-Methyl-5--2-hydroxyethyl-thiazole + 4-Hydroxy-benzylalcohol in the cytosol. thiazole synthesis from xylulose, no gene assigned.
- Pyruvate + dCTP ⇌ Phosphoenolpyruvate + dCDP in the cytosol. rxn90004 (EC 2.7.1.40), no gene assigned.
- UDP + Phosphoenolpyruvate → Pyruvate + UTP in the cytosol. UTP:pyruvate O2-phosphotransferase (EC 2.7.1.40), no gene assigned.
- Pyruvate + TTP ⇌ Phosphoenolpyruvate + dTDP in the cytosol. rxn90005 (EC 2.7.1.40), no gene assigned.
- Phosphoenolpyruvate + IDP → Pyruvate + ITP in the cytosol. ITP:pyruvate O2-phosphotransferase (EC 2.7.1.40), no gene assigned.
- ITP + D-fructose-6-phosphate → IDP + D-fructose-1,6-bisphosphate in the cytosol. ITP:D-fructose-6-phosphate 1-phosphotransferase (EC 2.7.1.11), no gene assigned.
- AMP + ITP ⇌ ADP + IDP in the cytosol. adentylate kinase (ITP) (EC 2.7.4.3), no gene assigned.
- ITP + Sedoheptulose7-phosphate → IDP + Sedoheptulose 1,7-bisphosphate in the cytosol. ITP:Sedoheptulose 7-phosphate 1-phosphotransferase (EC 2.7.1.11), no gene assigned.
- UTP + D-fructose-6-phosphate → UDP + D-fructose-1,6-bisphosphate in the cytosol. UTP:D-fructose-6-phosphate 1-phosphotransferase (EC 2.7.1.11), no gene assigned.
- UTP + Sedoheptulose7-phosphate → UDP + Sedoheptulose 1,7-bisphosphate in the cytosol. UTP:Sedoheptulose 7-phosphate 1-phosphotransferase (EC 2.7.1.11), no gene assigned.
- UTP + N-Acetyl-D-glucosamine1-phosphate ⇌ PPi + UDP-N-acetyl-D-galactosamine in the cytosol. UDP-N-acetylglucosamine diphosphorylase (EC 2.7.7.23), no gene assigned.
- H2O + UDP-N-acetyl-D-galactosamine → UMP + N-Acetyl-D-galactosamine 1-phosphate in the cytosol. UDP-N-acetyl-D-galactosamine pyrophosphohydrolase (periplasm) (EC 3.6.1.45), no gene assigned.
- Undecaprenylphosphate + UDP-N-acetylmuramoyl-L-alanyl-D-glutamyl-L-lysyl-D-alanyl-D-alanine ⇌ UMP + N-acetylmuramoyl-L-alanyl-D-glutamyl-L-lysyl-D-alanyl-D-alanine-diphosphoundecaprenol in the cytosol. UDPMurAc(oyl-L-Ala-D-gamma-Glu-L-Lys-D-Ala-D-Ala):undecaprenyl- (EC 2.7.8.13), no gene assigned.
- UDP-N-acetylglucosamine + N-acetylmuramoyl-L-alanyl-D-glutamyl-L-lysyl-D-alanyl-D-alanine-diphosphoundecaprenol ⇌ UDP + Undecaprenyl-diphospho-N-acetylmuramoyl-(N-acetylglucosamine)-L-alanyl-D-glutamyl-L-lysyl-D-alanyl-D-alanine in the cytosol. UDP-N-acetylglucosamine-N-acetylmuramyl-(pentapeptide)pyrophosphoryl-undecaprenol N-acetylglucosamine transferase (EC 2.4.1.227), no gene assigned.
- ATP + NH3 + Undecaprenyl-diphospho-N-acetylmuramoyl-(N-acetylglucosamine)-L-alanyl-D-glutamyl-L-lysyl-D-alanyl-D-alanine → ADP + Phosphate + H+ + Undecaprenyl-diphospho-N-acetylmuramoyl-(N-acetylglucosamine)-L-alanyl-D-glutaminyl-L-lysyl-D-alanyl-D-alanine in the cytosol. Undecaprenyl-diphospho-N-acetylmuramoyl-(N-acetylglucosamine)- (EC 6.3.1.2), no gene assigned.
- H2O + N-Acetyl-D-galactosamine 1-phosphate → Phosphate + H+ + N-Acetyl-D-chondrosamine in the cytosol. N-acetyl-D-galactosamine 1-phosphatase (periplasm) (EC 3.1.3.10), no gene assigned.
- NAD + 4-Hydroxy-benzylalcohol ⇌ NADH + H+ + p-Hydroxybenzaldehyde in the cytosol. 4-hydroxy-benzyl-alcohol dehydrogenase, no gene assigned.
- CTP + D-fructose-6-phosphate → CDP + D-fructose-1,6-bisphosphate in the cytosol. CTP:D-fructose-6-phosphate 1-phosphotransferase (EC 2.7.1.11), no gene assigned.
- CTP + Sedoheptulose7-phosphate → CDP + Sedoheptulose 1,7-bisphosphate in the cytosol. CTP:Sedoheptulose 7-phosphate 1-phosphotransferase (EC 2.7.1.11), no gene assigned.
- CTP + N-Acylneuraminate → PPi + CMP-N-acylneuraminate in the cytosol. CTP:N-acylneuraminate cytidylyltransferase (EC 2.7.7.43), no gene assigned.
- CTP + 1,2-didodecanoyl-sn-glycerol 3-phosphate ⇌ PPi + CDP-1,2-didodecanoylglycerol in the cytosol. CDP-diacylglycerol synthetase (n-C12:0) (EC 2.7.7.41), no gene assigned.
- Glycerol-3-phosphate + CDP-1,2-didodecanoylglycerol ⇌ CMP + Phosphatidylglycerophosphate didodecanoyl in the cytosol. Phosphatidylglycerol synthase (n-C12:0) (EC 2.7.8.5), no gene assigned.
- CTP + 1,2-ditetradecanoyl-sn-glycerol 3-phosphate ⇌ PPi + CDP-1,2-ditetradecanoylglycerol in the cytosol. CDP-diacylglycerol synthetase (n-C14:0) (EC 2.7.7.41), no gene assigned.
- Glycerol-3-phosphate + CDP-1,2-ditetradecanoylglycerol ⇌ CMP + Phosphatidylglycerophosphate ditetradecanoyl in the cytosol. Phosphatidylglycerol synthase (n-C14:0) (EC 2.7.8.5), no gene assigned.
- CTP + 1,2-ditetradec-7-enoyl-sn-glycerol 3-phosphate ⇌ PPi + CDP-1,2-ditetradec-7-enoylglycerol in the cytosol. CDP-diacylglycerol synthetase (n-C14:1) (EC 2.7.7.41), no gene assigned.
- Glycerol-3-phosphate + CDP-1,2-ditetradec-7-enoylglycerol ⇌ CMP + Phosphatidylglycerophosphate ditetradec-7-enoyl in the cytosol. Phosphatidylglycerol synthase (n-C14:1) (EC 2.7.8.5), no gene assigned.
- CTP + 1,2-dihexadecanoyl-sn-glycerol 3-phosphate ⇌ PPi + CDP-1,2-dihexadecanoylglycerol in the cytosol. CDP-diacylglycerol synthetase (n-C16:0) (EC 2.7.7.41), no gene assigned.
- Glycerol-3-phosphate + CDP-1,2-dihexadecanoylglycerol → CMP + Phosphatidylglycerophosphate dihexadecanoyl in the cytosol. Phosphatidylglycerol synthase (n-C16:0) (EC 2.7.8.5), no gene assigned.
- CTP + 1,2-dihexadec-9-enoyl-sn-glycerol 3-phosphate ⇌ PPi + CDP-1,2-dihexadec-9-enoylglycerol in the cytosol. CDP-diacylglycerol synthetase (n-C16:1) (EC 2.7.7.41), no gene assigned.
- Glycerol-3-phosphate + CDP-1,2-dihexadec-9-enoylglycerol ⇌ CMP + Phosphatidylglycerophosphate dihexadec-9-enoyl in the cytosol. Phosphatidylglycerol synthase (n-C16:1) (EC 2.7.8.5), no gene assigned.
- CTP + 1,2-dioctadecanoyl-sn-glycerol 3-phosphate ⇌ PPi + CDP-1,2-dioctadecanoylglycerol in the cytosol. CDP-diacylglycerol synthetase (n-C18:0) (EC 2.7.7.41), no gene assigned.
- Glycerol-3-phosphate + CDP-1,2-dioctadecanoylglycerol ⇌ CMP + Phosphatidylglycerophosphate dioctadecanoyl in the cytosol. Phosphatidylglycerol synthase (n-C18:0) (EC 2.7.8.5), no gene assigned.
- CTP + 1,2-dioctadec-11-enoyl-sn-glycerol 3-phosphate ⇌ PPi + CDP-1,2-dioctadec-11-enoylglycerol in the cytosol. CDP-diacylglycerol synthetase (n-C18:1) (EC 2.7.7.41), no gene assigned.
- Glycerol-3-phosphate + CDP-1,2-dioctadec-11-enoylglycerol ⇌ CMP + Phosphatidylglycerophosphate dioctadec-11-enoyl in the cytosol. Phosphatidylglycerol synthase (n-C18:1) (EC 2.7.8.5), no gene assigned.
- CTP + flavodoxin (reduced) ⇌ H2O + dCTP + flavodoxin (oxidized) in the cytosol. ribonucleoside-triphosphate reductase (CTP) (flavodoxin), no gene assigned.
- NADPH + H+ + flavodoxin (oxidized) ⇌ NADP + flavodoxin (reduced) in the cytosol. flavodoxin reductase (NADPH) (EC 1.18.1.2), no gene assigned.
- ATP + flavodoxin (reduced) ⇌ H2O + dATP + flavodoxin (oxidized) in the cytosol. ribonucleoside-triphosphate reductase (ATP) (flavodoxin), no gene assigned.
- H+ + dATP + 3-Phosphoglycerate ⇌ dADP + 1,3-Bisphospho-D-glycerate in the cytosol. rxn90003 (EC 2.7.2.3), no gene assigned.
- H2O + 1,3-Bisphospho-D-glycerate → Phosphate + 2 H+ + 3-Phosphoglycerate in the cytosol. 3-Phospho-D-glyceroyl phosphate phosphohydrolase (EC 3.6.1.7), no gene assigned.
- H+ + 3-Phosphoglycerate + dGTP ⇌ 1,3-Bisphospho-D-glycerate + dGDP in the cytosol. rxn90002 (EC 2.7.2.3), no gene assigned.
- CTP + Mevalonic acid → CDP + 5-phosphomevalonate in the cytosol. mevalonate kinase (ctp) (EC 2.7.1.36), no gene assigned.
- CTP + L-Cysteine + 4-phosphopantothenate → Phosphate + H+ + CDP + (R)-4'-Phosphopantothenoyl-L-cysteine in the cytosol. phosphopantothenate-cysteine ligase (EC 6.3.2.5), no gene assigned.
- CTP + 1,2-diisoheptadecanoyl-sn-glycerol 3-phosphate ⇌ PPi + CDP-1,2-diisoheptadecanoylglycerol in the cytosol. isoheptadecanoyl-phosphatidate cytidylyltransferase (EC 2.7.7.41), no gene assigned.
- Glycerol-3-phosphate + CDP-1,2-diisoheptadecanoylglycerol → CMP + Diisoheptadecanoylphosphatidylglycerophosphate in the cytosol. isoheptadecanoyl-CDPdiacylglycerol:sn-glycerol-3-phosphate 3-phosphatidyltransferase (EC 2.7.8.5), no gene assigned.
- CTP + 1,2-dianteisoheptadecanoyl-sn-glycerol 3-phosphate ⇌ PPi + CDP-1,2-dianteisoheptadecanoylglycerol in the cytosol. anteisoheptadecanoyl-phosphatidate cytidylyltransferase (EC 2.7.7.41), no gene assigned.
- Glycerol-3-phosphate + CDP-1,2-dianteisoheptadecanoylglycerol → CMP + Dianteisoheptadecanoylphosphatidylglycerophosphate in the cytosol. anteisoheptadecanoyl-CDPdiacylglycerol:sn-glycerol-3-phosphate 3-phosphatidyltransferase (EC 2.7.8.5), no gene assigned.
- CTP + 1,2-diisotetradecanoyl-sn-glycerol 3-phosphate ⇌ PPi + CDP-1,2-diisotetradecanoylglycerol in the cytosol. isotetradecanoyl-phosphatidate cytidylyltransferase (EC 2.7.7.41), no gene assigned.
- Glycerol-3-phosphate + CDP-1,2-diisotetradecanoylglycerol → CMP + Diisotetradecanoylphosphatidylglycerophosphate in the cytosol. isotetradecanoyl-CDPdiacylglycerol:sn-glycerol-3-phosphate 3-phosphatidyltransferase (EC 2.7.8.5), no gene assigned.
- CTP + 1,2-diisopentadecanoyl-sn-glycerol 3-phosphate ⇌ PPi + CDP-1,2-diisopentadecanoylglycerol in the cytosol. isopentadecanoyl-phosphatidate cytidylyltransferase (EC 2.7.7.41), no gene assigned.
- Glycerol-3-phosphate + CDP-1,2-diisopentadecanoylglycerol → CMP + Diisopentadecanoylphosphatidylglycerophosphate in the cytosol. isopentadecanoyl-CDPdiacylglycerol:sn-glycerol-3-phosphate 3-phosphatidyltransferase (EC 2.7.8.5), no gene assigned.
- CTP + 1,2-dianteisopentadecanoyl-sn-glycerol 3-phosphate ⇌ PPi + CDP-1,2-dianteisopentadecanoylglycerol in the cytosol. anteisopentadecanoyl-phosphatidate cytidylyltransferase (EC 2.7.7.41), no gene assigned.
- Glycerol-3-phosphate + CDP-1,2-dianteisopentadecanoylglycerol → CMP + Dianteisopentadecanoylphosphatidylglycerophosphate in the cytosol. anteisopentadecanoyl-CDPdiacylglycerol:sn-glycerol-3-phosphate 3-phosphatidyltransferase (EC 2.7.8.5), no gene assigned.
- CTP + 1,2-diisohexadecanoyl-sn-glycerol 3-phosphate ⇌ PPi + CDP-1,2-diisohexadecanoylglycerol in the cytosol. isohexadecanoyl-phosphatidate cytidylyltransferase (EC 2.7.7.41), no gene assigned.
- Glycerol-3-phosphate + CDP-1,2-diisohexadecanoylglycerol → CMP + Diisohexadecanoylphosphatidylglycerophosphate in the cytosol. isohexadecanoyl-CDPdiacylglycerol:sn-glycerol-3-phosphate 3-phosphatidyltransferase (EC 2.7.8.5), no gene assigned.
- TPP + D-Xylulose5-phosphate ⇌ Glyceraldehyde3-phosphate + 2-(1,2-Dihydroxyethyl)-TPP in the cytosol. D-xylulose-5-phosphate:thiamin diphosphate (EC 2.2.1.1, 2.2.1.3), no gene assigned.
- TPP + Sedoheptulose7-phosphate ⇌ ribose-5-phosphate + 2-(1,2-Dihydroxyethyl)-TPP in the cytosol. D-Sedoheptulose-7-phosphate:thiamin diphosphate (EC 2.2.1.1), no gene assigned.
- CoA + 2-Amino-acetoacetate → Acetyl-CoA + Glycine in the cytosol. Acetyl-CoA:glycine C-acetyltransferase (EC 2.3.1.29), no gene assigned.
- Acetyl-CoA + Maltose → CoA + Acetyl-maltose in the cytosol. Acetyl-CoA:maltose O-acetyltransferase (EC 2.3.1.79), no gene assigned.
- Acetyl-CoA + Bekanamycin → CoA + H+ + N6'-Acetylkanamycin-B in the cytosol. Acetyl-CoA:kanamycin-B N6'-acetyltransferase (EC 2.3.1.82), no gene assigned.
- Acetyl-CoA + Carboxybiotin-carboxyl-carrier protein → Malonyl-CoA + Holo-[carboxylase] in the cytosol. Acetyl-CoA:carbon-dioxide ligase (ADP-forming) (EC 6.4.1.2), no gene assigned.
- Acetyl-CoA + D-Glucose → CoA + 6-Acetyl-D-glucose in the cytosol. D-glucose O-acetyltransferase (EC 2.3.1.79), no gene assigned.
- Acetyl-CoA + Spermidine → CoA + H+ + N8-Acetylspermidine in the cytosol. Spermidine acetyltransferase (N8) (EC 2.3.1.57), no gene assigned.
- 2 Acetyl-CoA + Spermine → 2 CoA + 2 H+ + N1,N12-Diacetylspermine in the cytosol. Spermidine acetyltransferase (spermine) (EC 2.3.1.57), no gene assigned.
- Acetyl-CoA + 2-Oxoglutarate → CoA + H+ + trans-homoaconitate in the cytosol. alpha-ketoglutarate:CoA ligase (EC 4.1.3.-), no gene assigned.
- Acetyl-CoA + Phosphinothricin ⇌ CoA + N-Acetylphinothricin in the cytosol. acetyl-CoA:phosphinothricin N-acetyltransferase (EC 2.3.1.183), no gene assigned.
- H2O + Glycodeoxycholate ⇌ Glycine + Deoxycholate in the cytosol. Glycodeoxycholate amidohydrolase (EC 3.5.1.24), no gene assigned.
- Glycine + Chenodeoxyglycocholoyl-CoA → CoA + H+ + Chenodeoxyglycocholate in the cytosol. Chenodeoxyglycocholoyl-CoA:glycine N-choloyltransferase (EC 2.3.1.65), no gene assigned.
- H2O + Taurodeoxycholate ⇌ Taurine + Deoxycholate in the cytosol. Taurodeoxycholate amidohydrolase (EC 3.5.1.24), no gene assigned.
- NAD + D-mannitol-1-phosphate ⇌ NADH + H+ + D-fructose-6-phosphate in the cytosol. D-Mannitol-1-phosphate:NAD+ 5-oxidoreductase (EC 1.1.1.17), no gene assigned.
- PPi + D-fructose-6-phosphate → Phosphate + H+ + D-fructose-1,6-bisphosphate in the cytosol. Pyrophosphate:D-fructose-6-phosphate 1-phosphotransferase (EC 2.7.1.90), no gene assigned.
- D-glucose-6-phosphate ⇌ D-fructose-6-phosphate in the cytosol. D-Glucose-6-phosphate ketol-isomerase (EC 5.3.1.9), no gene assigned.
- D-mannose-6-phosphate ⇌ D-fructose-6-phosphate in the cytosol. D-Mannose-6-phosphate ketol-isomerase (EC 5.3.1.8), no gene assigned.
- NADP + trans-1,2-Dihydrobenzene-1,2-diol → NADPH + H+ + Catechol in the cytosol. trans-1,2-dihydrobenzene-1,2-diol:NADP+ oxidoreductase (EC 1.3.1.20), no gene assigned.
- H2O + cellobiose 6-phoshate → D-Glucose + D-glucose-6-phosphate in the cytosol. 6-Phospho-beta-D-glucosyl-(1,4)-D-gluxose glucohydrolase (EC 3.2.1.86), no gene assigned.
- D-Glucose ⇌ D-Fructose in the cytosol. xylose isomerase (EC 5.3.1.5), no gene assigned.
- ATP + D-Fructose → ADP + D-fructose-6-phosphate in the cytosol. ATP:D-fructose 6-phosphotransferase (EC 2.7.1.1, 2.7.1.4), no gene assigned.
- Maltose + Maltohexaose ⇌ D-Glucose + Maltoheptaose in the cytosol. Amylomaltase (maltohexaose) (EC 2.4.1.25), no gene assigned.
- ATP + D-Glucose → ADP + beta-D-Glucose 6-phosphate in the cytosol. Glucokinase (EC 2.7.1.2), no gene assigned.
- H2O + alpha-Methyl-D-glucoside ⇌ D-Glucose + Methanol in the cytosol. beta-glucosidase (methyl-alpha-D-glucoside) (EC 3.2.1.21), no gene assigned.
- H2O + beta-Methylglucoside ⇌ D-Glucose + Methanol in the cytosol. beta-glucosidase (EC 3.2.1.21), no gene assigned.
- H2O + Protein glutamate methyl ester ⇌ H+ + Methanol + Protein glutamate in the cytosol. Protein-L-glutamate-O4-methyl-ester acylhydrolase (EC 3.1.1.61), no gene assigned.
- S-Adenosyl-L-methionine + Protein glutamate → S-Adenosyl-homocysteine + Protein glutamate methyl ester in the cytosol. S-Adenosyl-L-methionine:protein-L-glutamate O-methyltransferase (EC 2.1.1.80), no gene assigned.
- H2O + Fructoselysine 6-phosphate ⇌ L-Lysine + D-glucose-6-phosphate in the cytosol. rxn11511 (EC 3.5.-.-), no gene assigned.
- ATP + L-Lysine + H+ + tRNA(Lys) → PPi + AMP + L-Lysine-tRNA (Lys) in the cytosol. Lysyl-tRNA synthetase (EC 6.1.1.6), no gene assigned.
- H2O + Glycerophosphodiester → Alcohol + Glycerol-3-phosphate in the cytosol. Glycerophosphodiester glycerophosphohydrolase (EC 3.1.4.46), no gene assigned.
- Glycerol-3-phosphate + 0.1 Palmitoyl-CoA + 0.03 strcoa + 0.03 Myristoyl-CoA + 0.07 fa11coa + 0.17 fa12coa + 0.01 fa1coa + 0.2 fa3coa + 0.34 fa4coa + 0.05 fa6coa ⇌ CoA + 0.01 1ag3p_BS in the cytosol. G3POA_BS (EC 2.3.1.15), no gene assigned.
- Glycerol-3-phosphate + 0.1 Palmitoyl-CoA + 0.03 strcoa + 0.03 Myristoyl-CoA + 0.07 Iso-C17:0 CoA + 0.17 Anteiso-C17:0 CoA + 0.01 Iso-C14:0 CoA + 0.2 Iso-C15:0 CoA + 0.34 Anteiso-C15:0 CoA + 0.05 Iso-C16:0 CoA ⇌ CoA + 0.01 1ag3p_BS in the cytosol. glycerol-3-phosphate O-acyltransferase (EC 2.3.1.15), no gene assigned.
- Glycerol-3-phosphate + Dodecanoyl-ACP → ACP + 1-dodecanoyl-sn-glycerol 3-phosphate in the cytosol. glycerol-3-phosphate acyltransferase (C12:0) (EC 2.3.1.15), no gene assigned.
- CoA + Myristoyl-ACP ⇌ Myristoyl-CoA + ACP in the cytosol. tetradecanoyl-ACP:[acyl-carrier-protein] transferase (EC 2.3.1.1), no gene assigned.
- Glycerol-3-phosphate + Myristoyl-CoA → CoA + 1-tetradecanoyl-sn-glycerol 3-phosphate in the cytosol. myristoyl-glycerol-3-phosphate O-acyltransferase (EC 2.3.1.15), no gene assigned.
- Myristoyl-ACP + 1-tetradecanoyl-sn-glycerol 3-phosphate → ACP + 1,2-ditetradecanoyl-sn-glycerol 3-phosphate in the cytosol. 1-tetradecanoyl-sn-glycerol 3-phosphate O-acyltransferase (n-C14:0) (EC 2.3.1.51), no gene assigned.
- Tetradecenoyl-ACP + 1-tetradec-7-enoyl-sn-glycerol 3-phosphate ⇌ ACP + 1,2-ditetradec-7-enoyl-sn-glycerol 3-phosphate in the cytosol. 1-tetradec-7-enoyl-sn-glycerol 3-phosphate O-acyltransferase (n-C14:1) (EC 2.3.1.51), no gene assigned.
- Octadecenoyl-ACP + 1-octadec-11-enoyl-sn-glycerol 3-phosphate ⇌ ACP + 1,2-dioctadec-11-enoyl-sn-glycerol 3-phosphate in the cytosol. 1-octadec-7-enoyl-sn-glycerol 3-phosphate O-acyltransferase (n-C18:1) (EC 2.3.1.51), no gene assigned.
- Glycerol-3-phosphate + Tetradecenoyl-ACP ⇌ ACP + 1-tetradec-7-enoyl-sn-glycerol 3-phosphate in the cytosol. glycerol-3-phosphate acyltransferase (C14:1) (EC 2.3.1.15), no gene assigned.
- Glycerol-3-phosphate + Octadecenoyl-ACP ⇌ ACP + 1-octadec-11-enoyl-sn-glycerol 3-phosphate in the cytosol. glycerol-3-phosphate acyltransferase (C18:1) (EC 2.3.1.15), no gene assigned.
- H2O + 1-octadec-11-enoyl-sn-glycerol 3-phosphate → H+ + Glycerol-3-phosphate + octadecenoate in the cytosol. Lysophospholipase L1 (2-acylglycerophosphotidate, n-C18:1) (periplasm) (EC 3.1.1.5), no gene assigned.
- Glycerol-3-phosphate + Myristoyl-ACP → ACP + 1-tetradecanoyl-sn-glycerol 3-phosphate in the cytosol. glycerol-3-phosphate acyltransferase (C14:0) (EC 2.3.1.15), no gene assigned.
- H2O + 1-tetradecanoyl-sn-glycerol 3-phosphate → H+ + Glycerol-3-phosphate + Myristic acid in the cytosol. Lysophospholipase L1 (2-acylglycerophosphotidate, n-C14:0) (periplasm) (EC 3.1.1.5), no gene assigned.
- Glycerol-3-phosphate + Palmitoyl-ACP → ACP + 1-hexadecanoyl-sn-glycerol 3-phosphate in the cytosol. glycerol-3-phosphate acyltransferase (C16:0) (EC 2.3.1.15), no gene assigned.
- Palmitoyl-ACP + 1-hexadecanoyl-sn-glycerol 3-phosphate → ACP + 1,2-dihexadecanoyl-sn-glycerol 3-phosphate in the cytosol. 1-hexadecanoyl-sn-glycerol 3-phosphate O-acyltransferase (n-C16:0) (EC 2.3.1.51), no gene assigned.
- H2O + 1,2-dihexadecanoyl-sn-glycerol 3-phosphate → H+ + Palmitate + 1-hexadecanoyl-sn-glycerol 3-phosphate in the cytosol. Phospholipase A2 (phosphatidate, n-C16:0) (periplasm) (EC 3.1.1.4), no gene assigned.
- H2O + 1-hexadecanoyl-sn-glycerol 3-phosphate → H+ + Glycerol-3-phosphate + Palmitate in the cytosol. Lysophospholipase L1 (2-acylglycerophosphotidate, n-C16:0) (periplasm) (EC 3.1.1.5), no gene assigned.
- Glycerol-3-phosphate + Hexadecenoyl-ACP → ACP + 1-hexadec-9-enoyl-sn-glycerol 3-phosphate in the cytosol. glycerol-3-phosphate acyltransferase (C16:1) (EC 2.3.1.15), no gene assigned.
- Hexadecenoyl-ACP + 1-hexadec-9-enoyl-sn-glycerol 3-phosphate → ACP + 1,2-dihexadec-9-enoyl-sn-glycerol 3-phosphate in the cytosol. 1-hexadec-7-enoyl-sn-glycerol 3-phosphate O-acyltransferase (n-C16:1) (EC 2.3.1.51), no gene assigned.
- H2O + 1,2-dihexadec-9-enoyl-sn-glycerol 3-phosphate → H+ + hexadecenoate + 1-hexadec-9-enoyl-sn-glycerol 3-phosphate in the cytosol. Phospholipase A2 (phosphatidate, n-C16:1) (periplasm) (EC 3.1.1.4), no gene assigned.
- ATP + CoA + H+ + hexadecenoate → PPi + AMP + Hexadecenoyl-CoA in the cytosol. fatty-acid-CoA ligase (hexadecenoate transport via vectoral Co-A coupling) (EC 6.2.1.3), no gene assigned.
- H2O + 1-hexadec-9-enoyl-sn-glycerol 3-phosphate → H+ + Glycerol-3-phosphate + hexadecenoate in the cytosol. Lysophospholipase L1 (2-acylglycerophosphotidate, n-C16:1) (periplasm) (EC 3.1.1.5), no gene assigned.
- Glycerol-3-phosphate + Octadecanoyl-ACP → ACP + 1-octadecanoyl-sn-glycerol 3-phosphate in the cytosol. glycerol-3-phosphate acyltransferase (C18:0) (EC 2.3.1.15), no gene assigned.
- Octadecanoyl-ACP + 1-octadecanoyl-sn-glycerol 3-phosphate → ACP + 1,2-dioctadecanoyl-sn-glycerol 3-phosphate in the cytosol. 1-octadecanoyl-sn-glycerol 3-phosphate O-acyltransferase (n-C18:0) (EC 2.3.1.51), no gene assigned.
- H2O + 1,2-dioctadecanoyl-sn-glycerol 3-phosphate → H+ + ocdca + 1-octadecanoyl-sn-glycerol 3-phosphate in the cytosol. Phospholipase A2 (phosphatidate, n-C18:0) (periplasm) (EC 3.1.1.4), no gene assigned.
- ATP + CoA + H+ + ocdca → PPi + AMP + strcoa in the cytosol. fatty-acid-CoA ligase (octadecanoate transport via vectoral Co-A coupling) (EC 6.2.1.3), no gene assigned.
- strcoa + 1-octadecanoyl-sn-glycerol 3-phosphate → CoA + 1,2-dioctadecanoyl-sn-glycerol 3-phosphate in the cytosol. stearoyl-1-acylglycerol-3-phosphate O-acyltransferase (EC 2.3.1.51), no gene assigned.
- H2O + phosphatidylethanolamine dioctadecanoyl ⇌ 3 H+ + ocdca + L-2-Lysophosphatidylethanolamine in the cytosol. Phospholipase A2 (phosphatidylethanolamine, n-C18:0) (periplasm) (EC 3.1.1.4), no gene assigned.
- H2O + H+ + L-2-Lysophosphatidylethanolamine → Glycerophosphoethanolamine + ocdca in the cytosol. Lysophospholipase L1 (2-acylglycerophosphoethanolamine, n-C18:0) (periplasm) (EC 3.1.1.5), no gene assigned.
- H2O + L-2-Lysophosphatidylethanolamine → H+ + Glycerophosphoethanolamine + octadecenoate in the cytosol. Lysophospholipase L1 (2-acylglycerophosphoethanolamine, n-C18:1) (periplasm) (EC 3.1.1.5), no gene assigned.
- ATP + CoA + H+ + octadecenoate → PPi + AMP + Octadecenoyl-CoA in the cytosol. fatty-acid-CoA ligase (octadecenoate transport via vectoral Co-A coupling) (EC 6.2.1.3), no gene assigned.
- H2O + 1-octadecanoyl-sn-glycerol 3-phosphate → H+ + Glycerol-3-phosphate + ocdca in the cytosol. Lysophospholipase L1 (2-acylglycerophosphotidate, n-C18:0) (periplasm) (EC 3.1.1.5), no gene assigned.
- Glycerol-3-phosphate + Palmitoyl-CoA → CoA + 1-hexadecanoyl-sn-glycerol 3-phosphate in the cytosol. palmitoyl-glycerol-3-phosphate O-acyltransferase (EC 2.3.1.15), no gene assigned.
- Palmitoyl-CoA + 1-hexadecanoyl-sn-glycerol 3-phosphate → CoA + 1,2-dihexadecanoyl-sn-glycerol 3-phosphate in the cytosol. palmitoyl-1-acylglycerol-3-phosphate O-acyltransferase (EC 2.3.1.51), no gene assigned.
- Glycerol-3-phosphate + fa11coa → CoA + 1-isoheptadecanoyl-sn-glycerol 3-phosphate in the cytosol. isoheptadecanoyl-glycerol-3-phosphate O-acyltransferase (EC 2.3.1.15), no gene assigned.
- fa11coa + 1-isoheptadecanoyl-sn-glycerol 3-phosphate → CoA + 1,2-diisoheptadecanoyl-sn-glycerol 3-phosphate in the cytosol. isoheptadecanoyl-1-acylglycerol-3-phosphate O-acyltransferase (EC 2.3.1.51), no gene assigned.
- Glycerol-3-phosphate + fa12coa → CoA + 1-anteisoheptadecanoyl-sn-glycerol 3-phosphate in the cytosol. anteisoheptadecanoyl-glycerol-3-phosphate O-acyltransferase (EC 2.3.1.15), no gene assigned.
- fa12coa + 1-anteisoheptadecanoyl-sn-glycerol 3-phosphate → CoA + 1,2-dianteisoheptadecanoyl-sn-glycerol 3-phosphate in the cytosol. anteisoheptadecanoyl-1-acylglycerol-3-phosphate O-acyltransferase (EC 2.3.1.51), no gene assigned.
- Glycerol-3-phosphate + fa1coa → CoA + 1-isotetradecanoyl-sn-glycerol 3-phosphate in the cytosol. isotetradecanoyl-glycerol-3-phosphate O-acyltransferase (EC 2.3.1.15), no gene assigned.
- fa1coa + 1-isotetradecanoyl-sn-glycerol 3-phosphate → CoA + 1,2-diisotetradecanoyl-sn-glycerol 3-phosphate in the cytosol. isotetradecanoyl-1-acylglycerol-3-phosphate O-acyltransferase (EC 2.3.1.51), no gene assigned.
- Glycerol-3-phosphate + fa3coa → CoA + 1-isopentadecanoyl-sn-glycerol 3-phosphate in the cytosol. isopentadecanoyl-glycerol-3-phosphate O-acyltransferase (EC 2.3.1.15), no gene assigned.
- fa3coa + 1-isopentadecanoyl-sn-glycerol 3-phosphate → CoA + 1,2-diisopentadecanoyl-sn-glycerol 3-phosphate in the cytosol. isopentadecanoyl-1-acylglycerol-3-phosphate O-acyltransferase (EC 2.3.1.51), no gene assigned.
- Glycerol-3-phosphate + fa4coa → CoA + 1-anteisopentadecanoyl-sn-glycerol 3-phosphate in the cytosol. anteisopentadecanoyl-glycerol-3-phosphate O-acyltransferase (EC 2.3.1.15), no gene assigned.
- fa4coa + 1-anteisopentadecanoyl-sn-glycerol 3-phosphate → CoA + 1,2-dianteisopentadecanoyl-sn-glycerol 3-phosphate in the cytosol. anteisopentadecanoyl-1-acylglycerol-3-phosphate O-acyltransferase (EC 2.3.1.51), no gene assigned.
- Glycerol-3-phosphate + fa6coa → CoA + 1-isohexadecanoyl-sn-glycerol 3-phosphate in the cytosol. isohexadecanoyl-glycerol-3-phosphate O-acyltransferase (EC 2.3.1.15), no gene assigned.
- fa6coa + 1-isohexadecanoyl-sn-glycerol 3-phosphate → CoA + 1,2-diisohexadecanoyl-sn-glycerol 3-phosphate in the cytosol. isohexadecanoyl-1-acylglycerol-3-phosphate O-acyltransferase (EC 2.3.1.51), no gene assigned.
- Myristoyl-CoA + 1-tetradecanoyl-sn-glycerol 3-phosphate → CoA + 1,2-ditetradecanoyl-sn-glycerol 3-phosphate in the cytosol. myristoyl-1-acylglycerol-3-phosphate O-acyltransferase (EC 2.3.1.51), no gene assigned.